One subsystem of The Consensus Genome-Scale Metabolic Model of Yeast (hongzhonglu/digital_cell_course), a genome-scale metabolic model of Saccharomyces cerevisiae S288C: 5 reactions and 2 genes.

1. UTP-glucose-1-phosphate uridylyltransferase, EC 2.7.7.9
   D-glucose 1-phosphate + H+ + UTP <-> diphosphate + UDP-D-glucose  (cytoplasm)
   Genes: YHL012W or UGP1 [YKL035W]
   Evidence: PMID 7588797
   Note: MetaNetX ID curated (PR #220)

2. ATP:D-tagatose 6-phosphotransferase, EC 2.7.1.101
   ATP + D-tagatose -> ADP + H+ + D-tagatofuranose 6-phosphate  (cytoplasm)
   Note: added after the Biolog update (PR #149); seed:rxn02094;D-tagatose_C Source

3. D-tagatose 6-phosphate 4-epimerase
   D-tagatofuranose 6-phosphate <-> D-fructose 6-phosphate  (cytoplasm)
   Note: added after the Biolog update (PR #149); D-tagatose_C Source

4. a-galactosidase (stachyose), EC 3.2.1.22
   H2O + stachyose -> D-galactose + raffinose  (cytoplasm)
   Note: metabolites observed in metabolomics data (PR #156)

5. stachyose synthase, EC 2.4.1.-
   sucrose + stachyose -> 2 raffinose  (cytoplasm)
   Note: metabolites observed in metabolomics data (PR #156)

Subsystem: Galactose metabolism